A KEGG organism pathway
Organism: Listeria monocytogenes 07PF0776 (serotype 4b) (Prokaryotes > Bacteria > Bacilli > Listeria)
Genes are placed on KEGG's reference pathway by orthology. The organism may not use every step.

## Reaction sequence 1
1. D-Glyceraldehyde 3-phosphate + Pyruvate <=> 1-Deoxy-D-xylulose 5-phosphate. Pyruvate + D-Glyceraldehyde 3-phosphate <=> 1-Deoxy-D-xylulose 5-phosphate + CO2 (R05636, EC 2.2.1.7). Catalysed by 1-deoxy-D-xylulose-5-phosphate synthase: MUO_07045.
2. 1-Deoxy-D-xylulose 5-phosphate => 2-C-Methyl-D-erythritol 4-phosphate. 2-C-Methyl-D-erythritol 4-phosphate + NADP+ <=> 1-Deoxy-D-xylulose 5-phosphate + NADPH + H+ (R05688, EC 1.1.1.267). Catalysed by 1-deoxy-D-xylulose-5-phosphate reductoisomerase: MUO_06805.
3. 2-C-Methyl-D-erythritol 4-phosphate => 4-(Cytidine 5'-diphospho)-2-C-methyl-D-erythritol. 2-C-Methyl-D-erythritol 4-phosphate + CTP <=> 4-(Cytidine 5'-diphospho)-2-C-methyl-D-erythritol + Diphosphate (R05633, EC 2.7.7.60). Catalysed by 2-C-methyl-D-erythritol 4-phosphate cytidylyltransferase: MUO_01325.
4. 4-(Cytidine 5'-diphospho)-2-C-methyl-D-erythritol => 2-Phospho-4-(cytidine 5'-diphospho)-2-C-methyl-D-erythritol. 4-(Cytidine 5'-diphospho)-2-C-methyl-D-erythritol + ATP <=> 2-Phospho-4-(cytidine 5'-diphospho)-2-C-methyl-D-erythritol + ADP (R05634, EC 2.7.1.148). Catalysed by 4-diphosphocytidyl-2-C-methyl-D-erythritol kinase: ipk (MUO_01095).
5. 2-Phospho-4-(cytidine 5'-diphospho)-2-C-methyl-D-erythritol => 2-C-Methyl-D-erythritol 2,4-cyclodiphosphate. 2-Phospho-4-(cytidine 5'-diphospho)-2-C-methyl-D-erythritol <=> 2-C-Methyl-D-erythritol 2,4-cyclodiphosphate + CMP (R05637, EC 4.6.1.12). Catalysed by 2-C-methyl-D-erythritol 2,4-cyclodiphosphate synthase: ispF (MUO_01330).
6. 2-C-Methyl-D-erythritol 2,4-cyclodiphosphate => 1-Hydroxy-2-methyl-2-butenyl 4-diphosphate. 2-C-Methyl-D-erythritol 2,4-cyclodiphosphate + 2 Reduced ferredoxin <=> 1-Hydroxy-2-methyl-2-butenyl 4-diphosphate + H2O + 2 Oxidized ferredoxin (R08689, EC 1.17.7.1). Catalysed by (E)-4-hydroxy-3-methylbut-2-enyl-diphosphate synthase: ispG (MUO_07430). Alternatively: 1-Hydroxy-2-methyl-2-butenyl 4-diphosphate + H2O + Oxidized flavodoxin <=> 2-C-Methyl-D-erythritol 2,4-cyclodiphosphate + Reduced flavodoxin (R10859, EC 1.17.7.3). Catalysed by (E)-4-hydroxy-3-methylbut-2-enyl-diphosphate synthase: ispG.
7. 1-Hydroxy-2-methyl-2-butenyl 4-diphosphate => Isopentenyl diphosphate. 1-Hydroxy-2-methyl-2-butenyl 4-diphosphate + 2 Reduced ferredoxin + 2 H+ <=> Isopentenyl diphosphate + 2 Oxidized ferredoxin + H2O (R05884, EC 1.17.7.4). Catalysed by 4-hydroxy-3-methylbut-2-en-1-yl diphosphate reductase: ispH (MUO_07480).
8. Isopentenyl diphosphate <=> Dimethylallyl diphosphate (R01123, EC 5.3.3.2). Catalysed by isopentenyl-diphosphate Delta-isomerase: MUO_07140.

## Reaction sequence 2
1. Dimethylallyl diphosphate + Isopentenyl diphosphate => Geranyl diphosphate. Dimethylallyl diphosphate + Isopentenyl diphosphate <=> Diphosphate + Geranyl diphosphate (R01658, EC 2.5.1.1). Catalysed by geranylgeranyl diphosphate synthase, type II: MUO_07035.
2. Geranyl diphosphate + Isopentenyl diphosphate => trans,trans-Farnesyl diphosphate. Geranyl diphosphate + Isopentenyl diphosphate <=> Diphosphate + trans,trans-Farnesyl diphosphate (R02003, EC 2.5.1.10). Catalysed by geranylgeranyl diphosphate synthase, type II: MUO_07035.
3. trans,trans-Farnesyl diphosphate + Isopentenyl diphosphate => Geranylgeranyl diphosphate. trans,trans-Farnesyl diphosphate + Isopentenyl diphosphate <=> Diphosphate + Geranylgeranyl diphosphate (R02061, EC 2.5.1.29). Catalysed by geranylgeranyl diphosphate synthase, type II: MUO_07035.

## Reaction sequence 3 (genes listed for only part of it)
1. Acetyl-CoA <=> Acetoacetyl-CoA. 2 Acetyl-CoA <=> CoA + Acetoacetyl-CoA (R00238, EC 2.3.1.9). Catalysed by acetyl-CoA C-acetyltransferase: MUO_07295.
2. Acetoacetyl-CoA + Acetyl-CoA => (S)-3-Hydroxy-3-methylglutaryl-CoA. (S)-3-Hydroxy-3-methylglutaryl-CoA + CoA <=> Acetyl-CoA + H2O + Acetoacetyl-CoA (R01978, EC 2.3.3.10). Catalysed by hydroxymethylglutaryl-CoA synthase: MUO_07300.
3. (S)-3-Hydroxy-3-methylglutaryl-CoA => (R)-Mevalonate. Reaction R02082. No gene is listed for this step.
4. (R)-Mevalonate => (R)-5-Phosphomevalonate. ATP + (R)-Mevalonate <=> ADP + (R)-5-Phosphomevalonate (R02245, EC 2.7.1.36). Catalysed by mevalonate kinase: MUO_00055.
5. (R)-5-Phosphomevalonate => (R)-5-Diphosphomevalonate. ATP + (R)-5-Phosphomevalonate <=> ADP + (R)-5-Diphosphomevalonate (R03245, EC 2.7.4.2). Catalysed by phosphomevalonate kinase: MUO_00065.
6. (R)-5-Diphosphomevalonate => Isopentenyl diphosphate. ATP + (R)-5-Diphosphomevalonate <=> ADP + Orthophosphate + Isopentenyl diphosphate + CO2 (R01121, EC 4.1.1.33). Catalysed by diphosphomevalonate decarboxylase: MUO_00060.
7. Isopentenyl diphosphate <=> Dimethylallyl diphosphate. Reaction R01123 (MUO_07140), as in step 8 of reaction sequence 1.

## Further reactions
  (S)-3-Hydroxy-3-methylglutaryl-CoA <=> (R)-Mevalonate. (R)-Mevalonate + CoA + 2 NAD+ <=> (S)-3-Hydroxy-3-methylglutaryl-CoA + 2 NADH + 2 H+ (R02081, EC 1.1.1.88). Catalysed by hydroxymethylglutaryl-CoA reductase: MUO_04395.
  1-Hydroxy-2-methyl-2-butenyl 4-diphosphate => Dimethylallyl diphosphate. Dimethylallyl diphosphate + 2 Oxidized ferredoxin + H2O <=> 1-Hydroxy-2-methyl-2-butenyl 4-diphosphate + 2 Reduced ferredoxin + 2 H+ (R08210, EC 1.17.7.4). Catalysed by 4-hydroxy-3-methylbut-2-en-1-yl diphosphate reductase: ispH.
  trans,trans-Farnesyl diphosphate => di-trans,poly-cis-Undecaprenyl diphosphate. trans,trans-Farnesyl diphosphate + 8 Isopentenyl diphosphate <=> di-trans,poly-cis-Undecaprenyl diphosphate + 8 Diphosphate (R06447, EC 2.5.1.31). Catalysed by undecaprenyl diphosphate synthase: MUO_06795.
  trans,trans-Farnesyl diphosphate => all-trans-Heptaprenyl diphosphate. trans,trans-Farnesyl diphosphate + 4 Isopentenyl diphosphate <=> all-trans-Heptaprenyl diphosphate + 4 Diphosphate (R09247, EC 2.5.1.30). Catalysed by heptaprenyl diphosphate synthase component 1: MUO_09910; heptaprenyl diphosphate synthase component 2: MUO_09900.

## Compounds on the reference map, across all species
Pyruvate; Acetyl-CoA; D-Glyceraldehyde 3-phosphate; Isopentenyl diphosphate; Dimethylallyl diphosphate; Acetoacetyl-CoA; Geranyl diphosphate; Geranylgeranyl diphosphate; (S)-3-Hydroxy-3-methylglutaryl-CoA; (R)-Mevalonate; trans,trans-Farnesyl diphosphate; (R)-5-Phosphomevalonate; (2E,6E)-Farnesol; (R)-5-Diphosphomevalonate; all-trans-Hexaprenyl diphosphate; cis-1,4-Polyisoprene; 2-trans,6-trans-Farnesal; all-trans-Nonaprenyl diphosphate; all-trans-Octaprenyl diphosphate; all-trans-Heptaprenyl diphosphate; Protein C-terminal S-farnesyl-L-cysteine; di-trans,poly-cis-Undecaprenyl diphosphate; Protein C-terminal S-farnesyl-L-cysteine methyl ester; Phytyl diphosphate; ditrans,polycis-Polyprenyl diphosphate; Polyprenol; 2-C-Methyl-D-erythritol 4-phosphate; 4-(Cytidine 5'-diphospho)-2-C-methyl-D-erythritol; 2-Phospho-4-(cytidine 5'-diphospho)-2-C-methyl-D-erythritol; 1-Deoxy-D-xylulose 5-phosphate; 2-C-Methyl-D-erythritol 2,4-cyclodiphosphate; 1-Hydroxy-2-methyl-2-butenyl 4-diphosphate; Isoprene; 2-cis,6-trans-Farnesyl diphosphate; all-trans-Decaprenyl diphosphate; trans,octacis-Decaprenyl diphosphate; Farnesylcysteine; 2-cis,6-cis-Farnesyl diphosphate; tritrans,heptacis-Undecaprenyl diphosphate; trans,polycis-Polyprenyl diphosphate; S-Farnesyl protein; trans,trans-Farnesyl phosphate; Isopentenyl phosphate; (R)-Mevalonate 3-phosphate; (R)-Mevalonate 3,5-bisphosphate; trans-Anhydromevalonate 5-phosphate

This pathway is Terpenoid backbone biosynthesis - Listeria monocytogenes 07PF0776 (serotype 4b).
KEGG pathway lmp00900
Class: Metabolism > Metabolism of terpenoids and polyketides

Terpenoids, also known as isoprenoids, are a large class of natural products consisting of isoprene (C5) units. There are two biosynthetic pathways, the mevalonate pathway and the non-mevalonate pathway or the MEP/DOXP pathway, for the terpenoid building blocks: isopentenyl diphosphate (IPP) and dimethylallyl diphosphate (DMAPP). The action of prenyltransferases then generates higher-order building blocks: geranyl diphosphate (GPP), farsenyl diphosphate (FPP), and geranylgeranyl diphosphate (GGPP), which are the precursors of monoterpenoids (C10), sesquiterpenoids (C15), and diterpenoids (C20), respectively. Condensation of these building blocks gives rise to the precursors of sterols (C30) and carotenoids (C40). The MEP/DOXP pathway is absent in higher animals and fungi, but in green plants the MEP/DOXP and mevalonate pathways co-exist in separate cellular compartments. The MEP/DOXP pathway, operating in the plastids, is responsible for the formation of essential oil monoterpenes and linalyl acetate, some sesquiterpenes, diterpenes, and carotenoids and phytol. The mevalonate pathway, operating in the cytosol, gives rise to triterpenes, sterols, and most sesquiterpenes.

## Modules complete in this genome
  C10-C20 isoprenoid biosynthesis, bacteria (M00364)
  C5 isoprenoid biosynthesis, non-mevalonate pathway (M00096)

## Related pathways
  Glycolysis / Gluconeogenesis; Ubiquinone and other terpenoid-quinone biosynthesis; Cysteine and methionine metabolism; Carotenoid biosynthesis
